Propanoate metabolism in Roseburia inulinivorans (metagenomic species pangenome msp_0072)
Subsystem of Gut microbiome atlas model msp_0072, a genome-scale metabolic model of Roseburia inulinivorans (metagenomic species pangenome msp_0072). It holds 14 reactions.
The model file names no subsystems; reactions are grouped by the subsystem or pathway that their identifiers have in BiGG, VMH, KEGG or MetaCyc, so a group may be only a fragment of its pathway.

1. Malonyl-CoA:pyruvate carboxyltransferase, EC 2.1.3.1
   Pyruvate + Malonyl-CoA <-> Acetyl-CoA + Oxaloacetate  (cytosol)

2. Acetoacetyl-CoA:acetate CoA-transferase, EC 2.8.3.8
   Acetate + Acetoacetyl-CoA <-> Acetyl-CoA + Acetoacetate  (cytosol)

3. Propinol adenylate:CoA ligase (AMP-forming), EC 6.2.1.1, 6.2.1.17
   CoA + Propionyladenylate -> AMP + Propionyl-CoA  (cytosol)

4. acetyl-CoA:phosphate acetyltransferase, EC 2.3.1.8
   Phosphate + H+ + Propionyl-CoA <-> CoA + Propionyl phosphate  (cytosol)

5. ATP:acetate phosphotransferase, EC 2.7.2.1, 2.7.2.15
   ADP + Propionyl phosphate -> ATP + H+ + Propionate  (cytosol)

6. Acetyl-CoA:propanoate CoA-transferase, EC 2.8.3.1
   Propionate + Lactoyl-CoA <-> Propionyl-CoA + L-Lactate  (cytosol)

7. Propanoyl-CoA:(acceptor) 2,3-oxidoreductase, EC 1.3.99.3
   Propionyl-CoA + Electron-transferring flavoprotein <-> Acrylyl-CoA + Reduced electron-transferring flavoprotein  (cytosol)

8. 2-oxobutanoate:ferredoxin 2-oxidoreductase (CoA-propanoylating), EC 1.2.7.1, 1.2.7.2
   CoA + 2-Oxobutyrate + 2 Oxidizedferredoxin <-> CO2 + 2 H+ + Propionyl-CoA + 2 Reducedferredoxin  (cytosol)

9. 2-Hydroxybutyrate:NAD+ oxidoreductase, EC 1.1.1.27
   NADH + H+ + 2-Oxobutyrate -> NAD + 2-Hydroxybutyrate  (cytosol)

10. Glycerone-phosphate phospho-lyase, EC 4.2.3.3
   Glycerone-phosphate -> Phosphate + H+ + 2-Oxopropanal  (cytosol)

11. Propanoate:CoA ligase (AMP-forming), EC 6.2.1.1, 6.2.1.17
   PPi + Propionyladenylate -> ATP + H+ + Propionate  (cytosol)

12. Propane-1,2-diol:NAD+ oxidoreductase, EC 1.1.1.77
   NADH + H+ + L-Lactaldehyde -> NAD + 1,2-Propanediol  (cytosol)

13. 2-Hydroxybutane-1,2,3-tricarboxylate hydro-lyase, EC 4.2.1.79
   2-Methylcitrate <-> H2O + cis-2-Methylaconitate  (cytosol)

14. Acetyl-CoA:formate C-acetyltransferase, EC 2.3.1.54
   CoA + 2-Oxobutyrate -> Formate + Propionyl-CoA  (cytosol)